mycobactin biosynthesis in an organism or community that the file does not name
Subsystem of GCA_000297775.1 (dienerlab/2026_strain_course), a genome-scale metabolic model of an organism or community that the file does not name. It holds 5 reactions and 6 genes.

reaction | equation | compartment | EC | gene rule | PMID
rxn05465_c0: Malonyl-CoA:[acyl-carrier-protein] S-malonyltransferase | Malonyl-CoA + ACP => CoA + Malonyl-acyl-carrierprotein- | cytosol | 2.3.1.85, 2.3.1.86 | JH815513_1_159 or JH815513_1_291 or JH815513_1_61 or JH815513_1_62 or JH815514_1_201 or JH815514_1_47 | -
rxn08014_c0: myristate-[acyl-carrier-protein] ligase | ATP + ACP + Myristic acid => PPi + H+ + AMP + Myristoyl-ACP | cytosol | 6.2.1.20 | JH815513_1_61 or JH815513_1_62 or JH815514_1_201 | -
rxn08020_c0: laurate-[acyl-carrier-protein] ligase | ATP + ACP + ddca => PPi + H+ + AMP + Dodecanoyl-ACP | cytosol | 6.2.1.20 | JH815513_1_61 or JH815513_1_62 or JH815514_1_201 | -
rxn08021_c0: acyl-[acyl-carrier-protein] synthetase  (n-C10:0) | ATP + ACP + Decanoate => PPi + H+ + AMP + Decanoyl-ACP | cytosol | 6.2.1.20 | JH815513_1_61 or JH815513_1_62 or JH815514_1_201 | -
rxn08022_c0: acyl-[acyl-carrier-protein] synthetase  (n-C8:0) | ATP + ACP + octanoate => PPi + H+ + AMP + Octanoyl-ACP | cytosol | 6.2.1.20 | JH815513_1_61 or JH815513_1_62 or JH815514_1_201 | -

Genes: JH815513_1_159, JH815513_1_291, JH815513_1_61, JH815513_1_62, JH815514_1_201, JH815514_1_47